Reactions with no subsystem in an organism or community that the file does not name
Subsystem of bg11-EX_photon_e:478.046-control_6h_30Context_Model (extrevaro/e-merlin), a genome-scale metabolic model of an organism or community that the file does not name. It holds 1 reaction and 2 genes.

reaction | equation | compartment | EC | gene rule | PMID
FTR: Ferredoxin thioredoxin reductase | 2 H+ + 2 Reduced ferredoxin + Oxidized thioredoxin -> 2 Oxidized ferredoxin + Reduced thioredoxin | cytosol | 1.8.7.2 | SGL_RS14680 and SGL_RS14935 | -

Genes: SGL_RS14680, SGL_RS14935